One subsystem of Parabacteroides sp. D13 (cgj-tang/MAMBO_MCMC_run), a genome-scale metabolic model of Parabacteroides sp. D13: 3 reactions and 2 genes.
The model file names no subsystems; reactions are grouped by the subsystem or pathway that their identifiers have in BiGG, VMH, KEGG or MetaCyc, so a group may be only a fragment of its pathway.

1. 4-hydroxy-3-methylbut-2-enyl diphosphate reductase (NADP), reversible, EC 1.17.1.2
   1-hydroxy-2-methyl-2-(E)-butenyl 4-diphosphate + H+ + NADPH <-> Dimethylallyl diphosphate + H2O + NADP+  (cytosol)
   Genes: 0000000.0.peg.597 [g261]

2. 1-deoxy-D-xylulose reductoisomerase, reversible, EC 1.1.1.267
   1-deoxy-D-xylulose 5-phosphate + H+ + NADPH <-> 2-C-methyl-D-erythritol 4-phosphate + NADP+  (cytosol)
   Genes: 0000000.0.peg.2581 [g273]

3. isopentenyl-diphosphateNAD(P)+ oxidoreductase, EC 1.17.1.2
   1-hydroxy-2-methyl-2-(E)-butenyl 4-diphosphate + H+ + NADPH -> H2O + Isopentenyl diphosphate + NADP+  (cytosol)
   Genes: 0000000.0.peg.597 [g261]

Subsystem: Terpenoid backbone biosynthesis